ModelinRefCondition_ribflv_c (bgoli/cbmpy-dev): genome-scale metabolic model of an organism or community that the file does not name
File ModelinRefCondition_ribflv_c.xml in the GitHub repository bgoli/cbmpy-dev.
Model "FAMESynFBAModel_5a03c09ddb57799ed03435916b9114e0" (cbmpy_fbc_model) generated with CBMPy (0.7.3.346) on Sun, 09 Oct 2016 21:54:45.

The model has 905 reactions, 817 metabolites and 0 genes. Metabolites by compartment: cytosol 696, periplasm 59, extracellular space 52, thylakoid lumen 10.
The model file names no subsystems; reactions are grouped by the subsystem or pathway that their identifiers have in BiGG, VMH, KEGG or MetaCyc, so a group may be only a fragment of its pathway.

Subsystems (reactions, genes):
- Cell Envelope Biosynthesis: 70, 0
- Cofactor and Prosthetic Group Biosynthesis: 67, 0
- Exchange and demand reactions: 61, 0
- Reactions with no subsystem: 47, 0
- Transport, Outer Membrane Porin: 44, 0
- Nucleotide Salvage Pathway: 40, 0
- Transport: 35, 0
- Arginine and proline metabolism: 34, 0
- Fatty acid biosynthesis: 30, 0
- Glycerophospholipid metabolism: 24, 0
- Transport, Inner Membrane: 23, 0
- Galactolipids metabolism: 23, 0
- Glycolysis / Gluconeogenesis: 22, 0
- Alternate Carbon Metabolism: 19, 0
- Tyrosine, Tryptophan, and Phenylalanine Metabolism: 19, 0
- tRNA charging: 19, 0
- Porphyrin and chlorophyll metabolism: 19, 0
- Purine and Pyrimidine Biosynthesis: 17, 0
- Oxidative Phosphorylation: 16, 0
- Valine, leucine, and isoleucine metabolism: 14, 0
- Carotenoid biosynthesis: 13, 0
- Pentose phosphate pathway: 12, 0
- Folate Metabolism: 12, 0
- Photosynthesis: 11, 0
- Inorganic Ion Transport and Metabolism: 11, 0
- Sulfolipid Biosynthesis: 10, 0
- Histidine metabolism: 10, 0
- Threonine and Lysine Metabolism: 10, 0
- Citric Acid Cycle: 7, 0
- Ubiquinone and other pterpenoids biosynthesis: 7, 0
- Alanine and Aspartate Metabolism: 6, 0
- Cysteine Metabolism: 6, 0
- Glutamate metabolism: 6, 0
- Lipopolysaccharide Biosynthesis / Recycling: 5, 0
- Pyruvate metabolism: 5, 0
- Glyoxylate and dicarboxylate metabolism: 5, 0
- Nitrogen metabolism: 5, 0
- Methionine Metabolism: 5, 0
- Vitamins and Cofactor Biosynthesis: 4, 0
- Riboflavin metabolism: 3, 0
- Starch and sucrose metabolism: 3, 0
- Fructose and mannose metabolism: 3, 0
- Terpenoid backbone biosynthesis: 3, 0
- Methylglyoxal Metabolism: 3, 0
- Anaplerotic Reactions: 3, 0
- Membrane Lipid Metabolism: 3, 0
- Peptidoglycan biosynthesis: 2, 0
- Vitamin B6 metabolism: 2, 0
- Butanoate metabolism: 2, 0
- Glyoxylate Metabolism: 2, 0
- Cofactor biosynthesis: Vitamin B12: 2, 0
- Heme Degradation: 2, 0
- PHB byosynthesis: 2, 0
- Nucleotides: 2, 0
- cyanophycin metabolism: 2, 0
- Central Metabolism: 2, 0
- Steroid biosynthesis: 2, 0
- Purine metabolism: 2, 0
- NAD Metabolism: 2, 0
- Pyrimidine metabolism: 2, 0
- Gluconeogenesis: 2, 0
- Glycine, serine, alanine, and threonine metabolism: 2, 0
- Polyprenyl Metabolism: 2, 0
- Glycogen and sucrose metabolism: 2, 0
- Tyrosine metabolism: 2, 0
- Folate biosynthesis: 2, 0
- Galactose metabolism: 2, 0
- Glutathione metabolism: 2, 0
- Glycine and Serine Metabolism: 2, 0
- Purine synthesis: 2, 0
- Transport: Thylakoid Membrane: 2, 0
- Nucleotide Metabolism: 1, 0
- Tetrahydrobiopterin: 1, 0
- ROS Detoxification: 1, 0
- Respiration: 1, 0
- Carbon fixation: 1, 0
- TCA cycle: 1, 0
- Amino Acid Metabolism: 1, 0
- Sulfur Cysteine and methionine metabolism: 1, 0
- Sterol Metabolism: 1, 0
- beta-Alanine metabolism: 1, 0
- Pyridoxine Metabolism: 1, 0
- Hydrogen production: 1, 0
- Phenylalanine metabolism: 1, 0
- Transport, Outer Membrane: 1, 0
- Cholesterol metabolism: 1, 0
- Thiamin Biosynthesis: 1, 0
- Thiamine metabolism: 1, 0
- CoA Biosynthesis: 1, 0
- Transport, extracellular: 1, 0
- Urea cycle/amino group metabolism: 1, 0
- Calvin cycle/Pentose phosphate pathway: 1, 0
- Biomass and maintenance functions: 1, 0
- IMP Biosynthesis: 1, 0
- Transport, ABC system: 1, 0
- Vitamin B12 metabolism: 1, 0
- COA SYNTHESIS: 1, 0
- Tryptophan metabolism: 1, 0
- Peptidoglycan Metabolism: 1, 0
- Cofactor and Prosthetic Group Biosynthesis, Porphyrin and Chlorophyll Metabolism: 1, 0
- Heme synthesis: 1, 0
- Inositol phosphate metabolism: 1, 0
- Terpenoid Biosynthesis: 1, 0
- Phenylalanine, tyrosine and tryptophan biosynthesis: 1, 0
- Glycerolipid metabolism: 1, 0
- Phylloquinone biosynthesis: 1, 0
- Glycine, serine and threonine metabolism: 1, 0
- Methionine and cysteine metabolism: 1, 0
- UREA CYCLE: 1, 0
- Photorespiration/Glyoxylate Degredation: 1, 0
- Aminosugar metabolism: 1, 0
- Carbohydrate Metabolism: 1, 0

Biomass reaction BiomassLipid: 0.13211 Digalactosyl-diacylglycerol(n-C16) + 0.009757 Digalactosyl-diacylglycerol(n-C16_1) + 0.00226 Digalactosyl-diacylglycerol(n-C18_0) + 0.002953 Digalactosyl-diacylglycerol(n-C18_1) + 0.002953 Digalactosyl-diacylglycerol(n-C18_1) + 0.033727 Digalactosyl-diacylglycerol(n-C18_2) + 0.073361 Digalactosyl-diacylglycerol(n-C18_3) + 0.000963 Digalactosyl-diacylglycerol(n-C18_3) + 0.00398 Digalactosyl-diacylglycerol(n-C18_4) + 0.192938 1,2-Diacyl-3-beta-D-galactosyl-sn-glycerol (n-C16) + 0.01123 1,2-Diacyl-3-beta-D-galactosyl-sn-glycerol (n-C16_1) + 0.000497 1,2-Diacyl-3-beta-D-galactosyl-sn-glycerol (n-C18_0) + 0.004602 1,2-Diacyl-3-beta-D-galactosyl-sn-glycerol (n-C18_1) + 0.004602 1,2-Diacyl-3-beta-D-galactosyl-sn-glycerol (n-C18_1) + 0.061434 1,2-Diacyl-3-beta-D-galactosyl-sn-glycerol (n-C18_2) + 0.091587 1,2-Diacyl-3-beta-D-galactosyl-sn-glycerol (n-C18_3) + 0.00046 1,2-Diacyl-3-beta-D-galactosyl-sn-glycerol (n-C18_3) + 0.002761 1,2-Diacyl-3-beta-D-galactosyl-sn-glycerol (n-C18_4) + 0.05087 Phosphatidylglycerol (dihexadecanoyl, n-C16_0) + 0.000867 Phosphatidylglycerol (dihexadec-9-enoyl, n-C16_1) + 0.001744 Phosphatidylglycerol (dioctadecanoyl, n-C18_0) + 0.003246 Phosphatidylglycerol (dioctadec-9-enoyl, n-C18_1) + 0.003246 Phosphatidylglycerol (dioctadec-enoyl, n-C18_1) + 0.032967 Phosphatidylglycerol (dioctadec-9-12-dienoyl, n-C18_2) + 6e-06 Phosphatidylglycerol (dioctadec-6-9-12-trienoyl, n-C18_3) + 0.008236 Phosphatidylglycerol (dioctadec-9-12-15-trienoyl, n-C18_3) + 6e-06 Phosphatidylglycerol (dioctadec-6-9-12-15-tetraenoyl, n-C18_4) + 0.151958 Sulfoquinovosyldiacylglycerol (n-C16_0) + 0.017555 Sulfoquinovosyldiacylglycerol (n-C16_1) + 0.003336 Sulfoquinovosyldiacylglycerol (n-C18_0) + 0.01952 Sulfoquinovosyldiacylglycerol (n-C18_1) + 0.01952 Sulfoquinovosyldiacylglycerol (n-C18_1) + 0.051887 Sulfoquinovosyldiacylglycerol (n-C18_2) + 0.001606 Sulfoquinovosyldiacylglycerol (n-C18_3) + 0.002224 Sulfoquinovosyldiacylglycerol (n-C18_3) + 6e-06 Sulfoquinovosyldiacylglycerol (n-C18_4) => Biomass Lipid

Biomass reaction BiomassProtein: 0.0849442 L-Alanine + 0.050423 L-Arginine + 0.0405602 L-Asparagine + 0.050323 L-Aspartate + 0.00996374 L-Cysteine + 0.0556556 L-Glutamine + 0.0605881 L-Glutamate + 0.0738726 Glycine + 0.018619 L-Histidine + 0.0628011 L-Isoleucine + 0.114131 L-Leucine + 0.0418688 L-Lysine + 0.0196255 L-Methionine + 0.040158 L-Phenylalanine + 0.0513274 L-Proline + 0.0580707 L-Serine + 0.0549512 L-Threonine + 0.0154991 L-Tryptophan + 0.0291865 L-Tyrosine + 0.0674315 L-Valine + 4.32 ATP + 4.32 H2O => 4.32 ADP + 4.32 Phosphate + 4.32 H+ + Biomass Protein